One subsystem of EMBL GEMs Advenella mimigardefordensis DPN7, a genome-scale metabolic model of Advenella mimigardefordensis DPN7: 3 reactions and 4 genes.
The model file names no subsystems; reactions are grouped by the subsystem or pathway that their identifiers have in BiGG, VMH, KEGG or MetaCyc, so a group may be only a fragment of its pathway.

- Choline + NAD+ → Betaine aldehyde + H+ + NADH in the cytosol. Choline dehydrogenase (EC 1.1.1.1), encoded by WP_025372814.1 or WP_025373776.1 or WP_025374410.1.
- D-Alanine + H2O + O2 → Hydrogen peroxide + Ammonium + Pyruvate in the cytosol. D amino acid oxidase (EC 1.4.3.3), encoded by WP_025371571.1.
- L-Alanine + Reduced glutathione → Cys-Gly + 5 L Glutamyl L alanine in the cytosol. G glutamyltransferase (EC 2.3.2.2), no gene assigned.

Subsystem: Other Amino Acid Metabolism